One subsystem of AGORA2 Salmonella enterica subsp enterica serovar Bareilly str 06 0784, a genome-scale metabolic model of Salmonella enterica subsp enterica serovar Bareilly str 06 0784, version 2.01: 14 reactions and 21 genes.

1. Erythrose 4-phosphate dehydrogenase, EC 1.2.1.72
   D-Erythrose 4-phosphate + Water + Nicotinamide adenine dinucleotide <=> 4-Phospho-D-erythronate + 2 proton + Nicotinamide adenine dinucleotide - reduced  (cytosol)
   Genes: B386_RS0105335 or (B386_RS0114520 or WP_000218338.1)
   MetaNetX MNXR1822

2. Erythronate 4-phosphate (4per) dehydrogenase, EC 1.1.1.290
   4-Phospho-D-erythronate + Nicotinamide adenine dinucleotide <=> proton + Nicotinamide adenine dinucleotide - reduced + 2-Oxo-3-hydroxy-4-phosphobutanoate  (cytosol)
   Genes: 1212554.4.2991_4.peg or 1212554.4.3767_3.peg
   MetaNetX MNXR4160

3. O-Phospho-4-hydroxy-L-threonine:2-oxoglutarate aminotransferase, EC 2.6.1.52
   L-glutamate + 2-Oxo-3-hydroxy-4-phosphobutanoate <=> 2-Oxoglutarate + O-Phospho-4-hydroxy-L-threonine  (cytosol)
   Genes: 1212554.4.3358.peg
   MetaNetX MNXR32039

4. 4-Hydroxy-L-threonine synthase, EC 4.2.3.1
   Water + O-Phospho-4-hydroxy-L-threonine => 4-Hydroxy-L-threonine + hydrogenphosphate  (cytosol)
   Genes: WP_000781110.1 or B386_RS0100255
   MetaNetX MNXR239

5. NAD-dependent threonine 4-phosphate dehydrogenase, EC 1.1.1.262
   Nicotinamide adenine dinucleotide + O-Phospho-4-hydroxy-L-threonine <=> 2-Amino-3-oxo-4-phosphonooxybutyrate + proton + Nicotinamide adenine dinucleotide - reduced  (cytosol)
   Genes: 1212554.4.1205_7.peg or 1212554.4.1289_6.peg
   MetaNetX MNXR85368

6. 4-hydroxythreonine-4-phosphate dehydrogenase, EC 1.1.1.262
   2-Amino-3-oxo-4-phosphonooxybutyrate + proton => 3-Amino-2-oxopropyl phosphate + Carbon dioxide  (cytosol)
   Genes: B386_RS0105855 or B386_RS0106235
   MetaNetX MNXR85587

7. pyridoxine 5-phosphate synthase, EC 2.6.99.2
   3-Amino-2-oxopropyl phosphate + 1-deoxy-D-xylulose 5-phosphate => 2 Water + proton + Pyridoxine 5-phosphate + hydrogenphosphate  (cytosol)
   Genes: 1212554.4.3954.peg
   MetaNetX MNXR8716

8. Pyridoxine 5-Phosphate Oxidase, EC 1.4.3.5
   O2 + Pyridoxine 5-phosphate => Hydrogen peroxide + Pyridoxal 5-phosphate  (cytosol)
   Genes: 1212554.4.923.peg
   MetaNetX MNXR4138

9. pyridoxine 5-phosphate oxidase (anaerboic, EC 1.4.3.5
   Nicotinamide adenine dinucleotide + Pyridoxine 5-phosphate => proton + Nicotinamide adenine dinucleotide - reduced + Pyridoxal 5-phosphate  (cytosol)

10. 4-(phosphonooxy)threonine:NAD oxidoreductase
   Nicotinamide adenine dinucleotide + O-Phospho-4-hydroxy-L-threonine <=> 3-Amino-2-oxopropyl phosphate + Carbon dioxide + Nicotinamide adenine dinucleotide - reduced  (cytosol)
   Genes: B386_RS0106235 or B386_RS0105855

11. Pyridoxamine Kinase, EC 2.7.1.35
   ATP + Pyridoxamine => ADP + proton + Pyridoxamine 5-phosphate  (cytosol)
   Genes: (B386_RS0113170 or B386_RS0104480) or (WP_000241685.1 or B386_RS0100260)
   Rhea 25107; KEGG R02493; MetaNetX MNXR103357

12. Pyridoxamine 5-Phosphate Oxidase, EC 1.4.3.5
   Water + O2 + Pyridoxamine 5-phosphate => Hydrogen peroxide + Ammonium + Pyridoxal 5-phosphate  (cytosol)
   Genes: B386_RS0104490
   MetaNetX MNXR84084

13. Pyridoxal Kinase, EC 2.7.1.35
   ATP + Pyridoxal => ADP + proton + Pyridoxal 5-phosphate  (cytosol)
   Genes: 1212554.4.2727_11.peg or 1212554.4.921_11.peg
   Rhea 10227; KEGG R00174; MetaNetX MNXR103361

14. Pyridoxine Kinase, EC 2.7.1.35
   ATP + Pyridoxine => ADP + proton + Pyridoxine 5-phosphate  (cytosol)
   Genes: (B386_RS0104480 or B386_RS0113170) or (WP_000241685.1 or B386_RS0100260)
   Rhea 25111; KEGG R01909; MetaNetX MNXR103362

Subsystem: Vitamin B6 metabolism